Lactobacillus sakei subsp. carnosus DSM 15831 (Tjmoutinho/Lactobacillus): Nicotinate and nicotinamide metabolism
Organism: Latilactobacillus sakei subsp. carnosus DSM 15831
10 reactions and 8 genes.
The model file names no subsystems; reactions are grouped by the subsystem or pathway that their identifiers have in BiGG, VMH, KEGG or MetaCyc, so a group may be only a fragment of its pathway.

1. N-Ribosylnicotinamide:orthophosphate ribosyltransferase (rxn01646_c), EC 2.4.2.1
   Phosphate + N-Ribosylnicotinamide ⇌ H+ + Nicotinamide + Ribose 1-phosphate  (cytosol)
   Genes: 525363_._3_._peg_._1284

2. Nicotinamide amidohydrolase (rxn00938_c), EC 3.5.1.19, 3.5.1.4
   H2O + Nicotinamide → NH3 + Niacin  (cytosol)
   Genes: 525363_._3_._peg_._962

3. Nicotinate D-ribonucleoside:orthophosphate ribosyltransferase (rxn01647_c), EC 2.4.2.1
   Phosphate + Nicotinate D-ribonucleoside ⇌ H+ + Niacin + Ribose 1-phosphate  (cytosol)
   Genes: 525363_._3_._peg_._1284

4. Nicotinate D-ribonucleotide:diphosphate phosphoribosyltransferase (rxn01265_c), EC 2.4.2.11
   PPi + Nicotinate ribonucleotide ⇌ PRPP + Niacin  (cytosol)
   Genes: 525363_._3_._peg_._176

5. Nicotinate-nucleotide:pyrophosphate phosphoribosyltransferase (carboxylating) (rxn02402_c), EC 2.4.2.19
   H+ + PRPP + Quinolinate → CO2 + PPi + Nicotinate ribonucleotide  (cytosol)
   Genes: 525363_._3_._peg_._190

6. ATP:nicotinamide-nucleotide adenylyltransferase (rxn02155_c), EC 2.7.7.1, 2.7.7.18
   ATP + Nicotinate ribonucleotide ⇌ PPi + Deamido-NAD  (cytosol)
   Genes: 525363_._3_._peg_._1892 or 525363_._3_._peg_._1892

7. deamido-NAD+:ammonia ligase (AMP-forming) (rxn00138_c), EC 6.3.1.5, 6.3.5.1
   ATP + NH3 + Deamido-NAD → NAD + PPi + AMP + 2 H+  (cytosol)
   Genes: 525363_._3_._peg_._177

8. ATP:N-ribosylnicotinamide 5'-phosphotransferase (rxn01671_c), EC 2.7.1.22
   ATP + N-Ribosylnicotinamide ⇌ ADP + H+ + Nicotinamide ribonucleotide  (cytosol)
   Genes: 525363_._3_._peg_._777

9. ATP:nicotinamide-nucleotide adenylyltransferase (rxn00105_c), EC 2.7.7.1, 2.7.7.18
   ATP + Nicotinamide ribonucleotide ⇌ NAD + PPi  (cytosol)
   Genes: 525363_._3_._peg_._1892

10. ATP:NAD+ 2'-phosphotransferase (rxn00077_c), EC 2.7.1.23
   ATP + NAD ⇌ NADP + ADP + H+  (cytosol)
   Genes: 525363_._3_._peg_._926

Genes: 525363_._3_._peg_._190, 525363_._3_._peg_._962, 525363_._3_._peg_._1892, 525363_._3_._peg_._1284, 525363_._3_._peg_._176, 525363_._3_._peg_._777, 525363_._3_._peg_._926, 525363_._3_._peg_._177